SRR22360822_bin.23 (ParkinsonLab/Chicken_microbiome): tetrapyrrole biosynthesis II (from glycine)
Organism: an organism or community that the file does not name
3 reactions and 3 genes.

1. 5-aminolevulinate hydro-lyase (adding 5-aminolevulinate and cyclizing; porphobilinogen-forming) (rxn00029_c0), EC 4.2.1.24
   2 5-Aminolevulinate => 2 H2O + H+ + Porphobilinogen  (cytosol)
   Genes: k141_128938_5351_4437

2. porphobilinogen:(4-[2-carboxyethyl]-3-[carboxymethyl]pyrrol-2-yl)methyltransferase (hydrolysing) (rxn00060_c0), EC 2.5.1.61, 4.3.1.8
   H2O + 4 Porphobilinogen => 4 NH3 + Hydroxymethylbilane  (cytosol)
   Genes: k141_128938_6307_5447

3. Hydroxymethylbilane hydro-lyase(cyclizing) (rxn02264_c0), EC 4.2.1.75
   Hydroxymethylbilane <=> H2O + UroporphyrinogenIII  (cytosol)
   Genes: k141_128938_9287_7857

Genes: k141_128938_5351_4437, k141_128938_6307_5447, k141_128938_9287_7857